Cardiolipin Biosynthesis CL(i-12:0/a-17:0/a-17:0/24:0) (SMP0546643)

Organism: Bos taurus
Category: Metabolite Pathway / Metabolic
Propagated by homology from SMP0367165

Summary
Cardiolipin (CL) is an important component of the inner mitochondrial membrane where it constitutes about 20% of the total lipid composition. It is essential for the optimal function of numerous enzymes that are involved in mitochondrial energy metabolism (Wikipedia). Cardiolipin biosynthesis occurs mainly in the mitochondria, but there also exists an alternative synthesis route for CDP-diacylglycerol that takes place in the endoplasmic reticulum. This second route may supplement this pathway. All membrane-localized enzymes are coloured dark green in the image. First, dihydroxyacetone phosphate (or glycerone phosphate) from glycolysis is used by the cytosolic enzyme glycerol-3-phosphate dehydrogenase [NAD(+)] to synthesize sn-glycerol 3-phosphate. Second, the mitochondrial outer membrane enzyme glycerol-3-phosphate acyltransferase esterifies an acyl-group to the sn-1 position of sn-glycerol 3-phosphate to form 1-acyl-sn-glycerol 3-phosphate (lysophosphatidic acid or LPA). Third, the enzyme 1-acyl-sn-glycerol-3-phosphate acyltransferase converts LPA into phosphatidic acid (PA or 1,2-diacyl-sn-glycerol 3-phosphate) by esterifying an acyl-group to the sn-2 position of the glycerol backbone. PA is then transferred to the inner mitochondrial membrane to continue cardiolipin synthesis. Fourth, magnesium-dependent phosphatidate cytidylyltransferase catalyzes the conversion of PA into CDP-diacylglycerol. Fifth, CDP-diacylglycerol--glycerol-3-phosphate 3-phosphatidyltransferase synthesizes phosphatidylglycerophosphate (PGP). Sixth, phosphatidylglycerophosphatase and protein-tyrosine phosphatase dephosphorylates PGP to form phosphatidylglycerol (PG). Last, cardiolipin synthase catalyzes the synthesis of cardiolipin by transferring a phosphatidyl group from a second CDP-diacylglycerol to PG. It requires a divalent metal cation cofactor.

Reactions among these elements
1. Dihydroxyacetone phosphate + NADH => Glycerol 3-phosphate + NAD; enzyme: Glycerol-3-phosphate dehydrogenase [NAD(+)], cytoplasmic (GPD1)
2. Isododecanoyl-CoA + Glycerol 3-phosphate => Coenzyme A + LysoPA(i-12:0/0:0); enzyme: Glycerol-3-phosphate acyltransferase
3. LysoPA(i-12:0/0:0) + Anteisoheptadecanoyl-CoA => PA(i-12:0/a-17:0) + Coenzyme A; enzyme: 1-Acyl-sn-glycerol-3-phosphate acyltransferase epsilon
4. Cytidine triphosphate + PA(i-12:0/a-17:0) => Pyrophosphate + CDP-DG(i-12:0/a-17:0); enzyme: Phosphatidate cytidylyltransferase 2
5. CDP-DG(i-12:0/a-17:0) + Glycerol 3-phosphate => PGP(i-12:0/a-17:0) + Cytidine monophosphate; enzyme: CDP-diacylglycerol--glycerol-3-phosphate 3-phosphatidyltransferase, mitochondrial

Proteins
Glycerol-3-phosphate dehydrogenase [NAD(+)], cytoplasmic (GPD1, Q5EA88); Glycerol-3-phosphate dehydrogenase [NAD(+)], cytoplasmic (GPD1, Q2HJE6); Phosphatidate cytidylyltransferase 2 (CDS2, A0JNC1); CDP-diacylglycerol--glycerol-3-phosphate 3-phosphatidyltransferase, mitochondrial (PGS1, Q2KJ28); Glycerol-3-phosphate acyltransferase; 1-Acyl-sn-glycerol-3-phosphate acyltransferase epsilon; Phosphatidylglycerophosphatase and protein-tyrosine phosphatase 1; Cardiolipin synthase

Genes in the diagram
GPAM, AGPAT4, PTPMT1, CRLS1

Metabolites
Anteisoheptadecanoyl-CoA; CDP-DG(i-12:0/a-17:0); Coenzyme A; Cytidine monophosphate; Cytidine triphosphate; Dihydroxyacetone phosphate; Glycerol 3-phosphate; Hydrogen Ion; Isododecanoyl-CoA; LysoPA(i-12:0/0:0); NAD; NADH; PA(i-12:0/a-17:0); PG(16:0/16:0); PGP(i-12:0/a-17:0); Phosphate; Pyrophosphate; Water

References
PMID 16305752, PMID 16276094, PMID 19393038